EMBL GEMs Clostridium termitidis CT1112, a genome-scale metabolic model of Clostridium termitidis CT1112: subsystems with one or two reactions
The model file names no subsystems; reactions are grouped by the subsystem or pathway that their identifiers have in BiGG, VMH, KEGG or MetaCyc, so a group may be only a fragment of its pathway.

- (R)-Propane-1,2-diol -> H2O + Propanal in the cytosol. R Propane 1 2 diol dehydratase, no gene assigned.
- CoA + NAD+ + Propanal <-> H+ + NADH + Propanoyl-CoA in the cytosol. Methylmalonate-semialdehyde dehydrogenase (propanol) (EC 1.2.1.87), encoded by WP_004628290.1.
Subsystem: 1 2 Propanediol Catabolism

- H2O + 3'-AMP -> Adenosine + Phosphate in the cytosol. 3  nucleotidase  3  AMP (EC 3.1.3.6), encoded by WP_004628138.1.
- ATP + 2-(Formamido)-N1-(5-phospho-D-ribosyl)acetamidine -> ADP + 5-amino-1-(5-phospho-D-ribosyl)imidazole + H+ + Phosphate in the cytosol. Phosphoribosylaminoimidazole synthetase (EC 6.3.3.1), encoded by WP_004629778.1.
Subsystem: Nucleotides and nucleic acids

- 5-amino-1-(5-phospho-D-ribosyl)imidazole + 2 H+ -> 4-Amino-5-hydroxymethyl-2-methylpyrimidine + Glycolaldehyde + Phosphate in the cytosol. 4 amino 5 hydroxymethyl 2 methylpyrimidine synthetase, encoded by WP_004628307.1.
Subsystem: Thiamine metabolism

- H2O + NAD+ + Indole 3 acetaldehyde -> 2 H+ + NADH + Indole 3 acetate in the cytosol. Aldehyde dehydrogenase (indole-3-acetaldehyde, NAD) (EC 1.2.1.3), encoded by WP_004624381.1.
- 2-Oxoglutarate + L-Tryptophan <-> L-Glutamate + Indolepyruvate in the cytosol. Tryptophan transaminase (EC 2.6.1.27), encoded by WP_004624030.1 or WP_004624145.1 or WP_004629676.1.
Subsystem: Tryptophan metabolism

- Chorismate + Ammonium -> Anthranilate + H+ + H2O + Pyruvate in the cytosol. Anthranilate synthase 2 (EC 4.1.3.27), encoded by WP_004625894.1 and WP_004625902.1.
Subsystem: Phenylalanine, tyrosine and tryptophan biosynthesis

- Beta-Alanine + Pyruvate <-> L-Alanine + Malonate semialdehyde in the cytosol. B alanine pyruvate aminotransferase (EC 2.6.1.18), no gene assigned.
Subsystem: beta-Alanine metabolism

- ATP [cytosol] + H2O [cytosol] + L-Arginine [extracellular space] -> ADP [cytosol] + L-Arginine [cytosol] + H+ [cytosol] + Phosphate [cytosol]. L-arginine transport via ABC system (EC 3.6.3.21), encoded by WP_004622837.1 and WP_004627459.1 and WP_004627550.1.
- ATP [cytosol] + H2O [cytosol] + Raffinose [extracellular space] -> ADP [cytosol] + H+ [cytosol] + Phosphate [cytosol] + Raffinose [cytosol]. Raffinose transport via ABC system (import), encoded by WP_004628117.1 and WP_004628930.1 and WP_004630085.1.
Subsystem: ATP-driven transport

- ATP + CoA + 4 H+ + Benzoate -> AMP + Diphosphate + Benzoyl-CoA in the cytosol. Benzoate CoA ligase (EC 6.2.1.25), no gene assigned.
- CoA + 4 H+ + O-Succinylbenzoyl-CoA <-> Succinyl-CoA + Benzoyl-CoA in the cytosol. Benzoylsuccinyl-CoA thiolase, no gene assigned.
Subsystem: Aromatic Compound degradation

- NAD+ + R R 2 3 Butanediol <-> H+ + NADH + R Acetoin in the cytosol. R R  butanediol dehydrogenase (EC 1.1.1.4), encoded by WP_004624770.1.
- CO2 + H2O <-> H+ + Bicarbonate in the cytosol. HCO3 equilibration reaction (EC 4.2.1.1), spontaneous (no gene).
Subsystem: Butanoate metabolism

- Phosphate + Cellobiose <-> D-Glucose 1-phosphate + D-Glucose in the cytosol. Cellobiose phosphorylase (EC 2.4.1.20), encoded by WP_004629682.1.
- 124 H2O + Celluose (n=500 repeating units, beta-1,4 glc) -> 125 Cellulose (n=4 repeating units) in the extracellular space. Endoglucanase (beta-1,4 glc) (extracellular), encoded by WP_004625312.1.
Subsystem: Cellulose Metabolism

- H2O + Choline sulfate -> Choline + H+ + Sulfate in the cytosol. CHOLINE-SULFATASE-RXN (EC 3.1.6.6), encoded by WP_004623163.1.
Subsystem: Alternate Carbon and Nitrogen source, Amines and Polyamines Metabolism

- H2O + Carbon monoxide + Ferredoxin (oxidized form 4:2) -> CO2 + 2 H+ + Ferredoxin (reduced form 4:2) in the cytosol. Carbon monoxide dehydrogenase / acetyl-CoA synthase 2, encoded by WP_004625251.1.
Subsystem: Wood Ljungadhl Pathway

- 2 H2O + Cyanophycin (multi-Larginyl-poli [L--aspartic acid]) polimer (n+2) -> L-Arginine + L-Aspartate + Cyanophycin (multi-Larginyl-poli [L--aspartic acid]) polimer (n) in the cytosol. Cyanophycinase, encoded by WP_004623752.1.
- L-Arginine + L-Aspartate + 2 ATP + Cyanophycin (multi-Larginyl-poli [L--aspartic acid]) polimer (n) -> 2 ADP + 2 H+ + 2 Phosphate + Cyanophycin (multi-Larginyl-poli [L--aspartic acid]) polimer (n+2) in the cytosol. Cyanophycin sinthetase, encoded by WP_004623773.1.
Subsystem: cyanophycin metabolism

- Dihydroneopterin -> Glycolaldehyde + 2 Amino 4 hydroxy 6 hydroxymethyl 7 8 dihydropteridine in the cytosol. Dihydroneopterin aldolase, encoded by WP_051066671.1.
- 4-Aminobenzoate + 2 Amino 4 hydroxy 6 hydroxymethyl 7 8 dihydropteridine -> Dihydropteroate + H2O in the cytosol. Dihydropteroate synthase, encoded by WP_040761968.1.
Subsystem: Folate biosynthesis

- GTP + 3 H2O -> Formate + 2 H+ + Diphosphate + 2 5 Diamino 6 hydroxy 4 5 phosphoribosylamino pyrimidine in the cytosol. GTP cyclohydrolase II, encoded by WP_004627710.1.
- H+ + H2O + 2 5 Diamino 6 hydroxy 4 5 phosphoribosylamino pyrimidine -> 5-Amino-6-(5'-phosphoribosylamino)uracil + Ammonium in the cytosol. Diaminohydroxyphosphoribosylaminopyrimidine deaminase, encoded by WP_004627614.1.
Subsystem: Riboflavin metabolism

- Farnesyl diphosphate + 7 Isopentenyl diphosphate -> 7 Diphosphate + All trans Decaprenyl diphosphate in the cytosol. Decaprenyl synthase (EC 2.5.1.91), no gene assigned.
- Isopentenyl diphosphate + All trans Decaprenyl diphosphate -> Diphosphate + Undecaprenyl diphosphate in the cytosol. Undecaprenyl-diphosphate synthase, encoded by WP_051066489.1.
Subsystem: Polyprenyl Metabolism

- H2O + 2-Methylprop-2-enoyl-CoA -> (S)-3-Hydroxyisobutyryl-CoA in the cytosol. 3-hydroxyacyl-CoA dehydratase (3-hydroxyisobutyryl-CoA) (mitochondria) (EC 4.2.1.17), no gene assigned.
- (S)-3-Methyl-2-oxopentanoate + CoA + NAD+ -> CO2 + NADH + 2-Methylbutanoyl-CoA in the cytosol. 2-oxoisovalerate dehydrogenase (acylating; 3-methyl-2-oxopentanoate) (EC 1.2.1.25), no gene assigned.
Subsystem: Valine, leucine and isoleucine degradation

- Methanesulfonate + O2 + Flavin mononucleotide reduced -> Formaldehyde + FMN + H+ + H2O + Sulfite in the cytosol. FmnRD dependent monooxygenase  methanesulfonate, no gene assigned.
- O2 + Taurine + Flavin mononucleotide reduced -> FMN + H+ + H2O + Sulfite + Aminoacetaldehyde in the cytosol. FMN dependent monooxygenase  taurine, no gene assigned.
Subsystem: Phosphate and sulfur

- D-Galactarate [extracellular space] + H+ [extracellular space] <-> D-Galactarate [cytosol] + H+ [cytosol]. D-galactarte transport via proton symport, reversible, no gene assigned.
Subsystem: Putative Transporters

- Glycine + H+ + Lipoylprotein -> CO2 + S Aminomethyldihydrolipoylprotein in the cytosol. Glycine-cleavage complex (EC 1.4.4.2), no gene assigned.
Subsystem: Glycine, serine and threonine metabolism

- 5,6,7,8-Tetrahydrofolate + S Aminomethyldihydrolipoylprotein -> 5,10-Methylenetetrahydrofolate + Ammonium + Dihydrolipolprotein in the cytosol. Glycine cleavage complex (EC 2.1.2.10), encoded by WP_004628836.1.
Subsystem: One carbon pool by folate

- ATP + L-Glutamate + Ammonium -> ADP + L-Glutamine + H+ + Phosphate in the cytosol. Glutamine synthetase (EC 6.3.1.2), encoded by WP_004625942.1 or WP_004626117.1.
- L-Glutamate + H2O + NADP+ <-> 2-Oxoglutarate + H+ + NADPH + Ammonium in the cytosol. Glutamate dehydrogenase (NADP) (EC 1.4.1.4), encoded by WP_004625952.1.
Subsystem: Glutamate metabolism

- 2 Glyoxylate + H+ -> 2-Hydroxy-3-oxopropanoate + CO2 in the cytosol. Glyoxalate carboligase (EC 4.1.1.47), no gene assigned.
- ATP + (R)-Glycerate -> 3-Phospho-D-glycerate + ADP + H+ in the cytosol. Glycerate kinase (EC 2.7.1.31), encoded by WP_004622923.1 or WP_004625811.1.
Subsystem: Glyoxylate Metabolism

- Glycolate + O2 -> Glyoxylate + Hydrogen peroxide in the cytosol. Glycolate oxidase (EC 1.1.3.15), encoded by WP_004627891.1.
Subsystem: Glyoxylate and dicarboxylate metabolism

- 2 Reduced glutathione + Hydrogen peroxide -> Oxidized glutathione + 2 H2O in the cytosol. Glutathione peridoxase (EC 1.11.1.9), encoded by WP_004623700.1 or WP_004624838.1.
Subsystem: Glutathione metabolism

- 2 H+ + NADH + Hydroxylamine -> H2O + NAD+ + Ammonium in the cytosol. Hydroxylamine reductase (EC 1.7.99.1), encoded by WP_004623668.1 or WP_004626251.1.
Subsystem: Nitrite metabolism

- 2-Hydroxyhepta-2-4-dienedioate <-> 2-Oxohept-3-ene-1,7-dioate in the cytosol. 2-hydroxyhepta-2,4-diene-1,7-dioate isomerase, encoded by WP_004630248.1.
- H2O + 2-Oxohept-3-ene-1,7-dioate -> 2,4-Dihydroxyhept-2-enedioate in the cytosol. 2-oxo-hept-3-ene-1,7-dioate hydratase (EC 4.2.1.-), no gene assigned.
Subsystem: Tyrosine metabolism

- Myo-Inositol + NAD+ -> H+ + NADH + 2-Inosose in the cytosol. Inositol 2-dehydrogenase (EC 1.1.1.18), encoded by WP_004624994.1 or WP_004627205.1 or WP_004630366.1.
- ATP + Phosphate + Pyruvate -> AMP + H+ + Phosphoenolpyruvate + Diphosphate in the cytosol. Pyruvate,phosphate dikinase. (EC 2.7.9.1), encoded by WP_004624171.1.
Subsystem: Central Metabolism

- Acetyl-CoA + 20 H+ + 7 Malonyl-CoA + 14 NADPH -> 7 CO2 + 8 CoA + 6 H2O + Hexadecanoate (n-C16:0) + 14 NADP+ in the cytosol. B-ketoacyl synthetase (palmitate, n-C16:0) (EC 2.3.1.85), encoded by WP_004623222.1 and WP_004625790.1.
Subsystem: Fatty acid elongation

- H2O + Laminaribiose -> 2 D-Glucose in the cytosol. Laminaribiase, encoded by WP_004622905.1 or WP_004628008.1.
- 14 H2O + Laminarin (n=30 repeat units, beta -1,3 glc) -> 15 Laminaribiose in the extracellular space. Laminarinase (extracellular), encoded by WP_004624972.1.
Subsystem: Laminarine Metabolism

- CoA + Malonate semialdehyde + NAD+ -> Acetyl-CoA + CO2 + NADH in the cytosol. Methylmalonate-semialdehyde dehydrogenase (malonic semialdehyde) (EC 1.2.1.27), encoded by WP_004627372.1 or WP_004628290.1.
Subsystem: Inositol Metabolism

- NAD+ + D-Mannitol -> D-Fructose + H+ + NADH in the cytosol. Mannitol dehydrogenase (fructose) (EC 1.1.1.67), encoded by WP_004624770.1.
- NAD+ + D-Mannitol <-> H+ + D-Mannose + NADH in the cytosol. Mannitol dehydrogenase (EC 1.1.1.255), encoded by WP_004624770.1.
Subsystem: Mannitol Metabolism

- H+ + Nicotinate + 5-Phospho-alpha-D-ribose 1-diphosphate -> Nicotinate D-ribonucleotide + Diphosphate in the cytosol. NAPRTase (EC 2.4.2.11), encoded by WP_004623585.1.
Subsystem: Nicotinate and nicotinamide metabolism

- ATP + IDP -> ADP + ITP in the cytosol. Nucleoside diphosphate kinase  ATPIDP (EC 2.7.4.6), no gene assigned.
Subsystem: Purine metabolism

- ATP + H2O -> ADP + H+ + Phosphate in the cytosol. Nucleoside-triphosphatase (ATP) (EC 3.6.4.9), encoded by WP_004624116.1 or WP_004625182.1 or WP_004630374.1.
- ATP + H2O -> ADP + H+ + Phosphate in the cytosol. ATP maintenance requirement (EC 3.6.1.15, 3.6.1.3, 3.6.1.5), spontaneous (no gene).
Subsystem: Biomass and maintenance functions

- 5 H+ + Nitrite + 2 Ferredoxin (reduced form 4:2) -> H2O + 2 Ferredoxin (oxidized form 4:2) + Hydroxylamine in the cytosol. Nitrite Reductase (hydroxylamine forming), no gene assigned.
Subsystem: Nitrate Reduction Pathway

- ATP + Bicarbonate + Pyruvate -> ADP + H+ + Oxaloacetate + Phosphate in the cytosol. Pyruvate carboxylase (EC 6.4.1.1), encoded by WP_004624249.1.
- NAD+ + Dihydrolipoamide -> H+ + NADH + Lipoamide in the cytosol. Pyruvate dehydrogenase (dihydrolipoamide dehydrogenase) reversible (EC 1.8.1.4), encoded by WP_004624685.1.
Subsystem: TCA cycle

- H+ + Pyruvate + Lipoamide -> CO2 + S-Acetyldihydrolipoamide in the cytosol. Pyruvate dehydrogenase (lipoamide) (EC 1.2.4.1), encoded by WP_004629332.1.
- CoA + S-Acetyldihydrolipoamide <-> Acetyl-CoA + Dihydrolipoamide in the cytosol. Pyruvate dehydrogenase (dihydrolipoamide) reversible (EC 2.3.1.12), no gene assigned.
Subsystem: Gluconeogenesis

- ATP + Diphosphate -> ADP + Inorganic triphosphate in the cytosol. Polyphosphate kinase, encoded by WP_004624743.1.
Subsystem: Respiration

- O2 + Pyridoxine -> Hydrogen peroxide + Pyridoxal in the cytosol. Pyridoxine oxidase (EC 1.4.3.5), encoded by WP_004627723.1.
Subsystem: Vitamin B6 metabolism

- H2O + Raffinose -> D-Fructose + Melibiose in the periplasm. Raffinose hydrolase (EC 3.2.1.26), no gene assigned.
Subsystem: Alternate Carbon source

- H+ [extracellular space] + D-Sorbitol [extracellular space] -> H+ [cytosol] + D-Sorbitol [cytosol]. D sorbitol transport in via proton symport, no gene assigned.
Subsystem: Secondary transporters

- H+ + NADPH + Succinyl-CoA <-> CoA + NADP+ + Succinic semialdehyde in the cytosol. Succinyl-coA reductase (NADPH) (EC 1.2.1.76), no gene assigned.
Subsystem: Oxidoreduction of electron transfer metabolites

- Succinate [cytosol] + Fumarate [extracellular space] <-> Fumarate [cytosol] + Succinate [extracellular space]. Succinate:fumarate antiporter, no gene assigned.
Subsystem: FUM transport

- Hydrogen peroxide + Reduced thioredoxin -> 2 H2O + Oxidized thioredoxin in the cytosol. Hydrogen peroxide reductase (thioredoxin) (EC 1.11.1.16), encoded by (WP_004623453.1 and WP_004623839.1) or (WP_004623453.1 and WP_004629946.1).
Subsystem: Cofactor and Prosthetic Group Metabolism

- H2O + UDP-N-acetyl-D-glucosamine -> N-Acetyl-D-mannosamine + H+ + UDP in the cytosol. UDP-N-acetyl-D-glucosamine 2-epimerase (Hydrolysis) (EC 5.1.3.7), encoded by WP_004625619.1 or WP_004626939.1.
Subsystem: Aminosugar metabolism

- 2 H+ + H2O + Urea -> CO2 + 2 Ammonium in the cytosol. Urease (EC 3.5.1.5), encoded by WP_004630852.1 and WP_004630896.1 and WP_004630907.1 and WP_004630915.1 and WP_004630995.1 and WP_083909099.1.
Subsystem: UREA CYCLE